One subsystem of PS (uditakankananonononono/mega27-02-virtual-cell), a genome-scale metabolic model of an organism or community that the file does not name: 27 reactions and 30 genes.
The model file names no subsystems; reactions are grouped by the subsystem or pathway that their identifiers have in BiGG, VMH, KEGG or MetaCyc, so a group may be only a fragment of its pathway.

1. Adenylosuccinate synthase, EC 6.3.4.4
   L-Aspartate + GTP + IMP -> N6-(1,2-Dicarboxyethyl)-AMP + GDP + 2 H+ + Phosphate  (cytosol)
   Genes: Dsui_3131

2. Adenylsuccinate lyase, EC 4.3.2.2
   N6-(1,2-Dicarboxyethyl)-AMP <-> AMP + Fumarate  (cytosol)
   Genes: Dsui_3331

3. Adenylosuccinate lyase, EC 4.3.2.2
   (S)-2-[5-Amino-1-(5-phospho-D-ribosyl)imidazole-4-carboxamido]succinate <-> 5-Amino-1-(5-Phospho-D-ribosyl)imidazole-4-carboxamide + Fumarate  (cytosol)
   Genes: Dsui_3331

4. Phosphoribosylaminoimidazolecarboxamide formyltransferase, EC 2.1.2.3
   10-Formyltetrahydrofolate + 5-Amino-1-(5-Phospho-D-ribosyl)imidazole-4-carboxamide <-> 5-Formamido-1-(5-phospho-D-ribosyl)imidazole-4-carboxamide + 5,6,7,8-Tetrahydrofolate  (cytosol)
   Genes: Dsui_1595

5. IMP cyclohydrolase, EC 2.1.2.3, 3.5.4.10
   H2O + IMP <-> 5-Formamido-1-(5-phospho-D-ribosyl)imidazole-4-carboxamide  (cytosol)
   Genes: Dsui_1595

6. Phosphoribosylglycinamide formyltransferase, EC 2.1.2.2
   10-Formyltetrahydrofolate + N1-(5-Phospho-D-ribosyl)glycinamide <-> N2-Formyl-N1-(5-phospho-D-ribosyl)glycinamide + H+ + 5,6,7,8-Tetrahydrofolate  (cytosol)
   Genes: Dsui_1003 or Dsui_1545

7. Phosphoribosylformylglycinamidine synthase, EC 6.3.5.3
   ATP + N2-Formyl-N1-(5-phospho-D-ribosyl)glycinamide + L-Glutamine + H2O -> ADP + 2-(Formamido)-N1-(5-phospho-D-ribosyl)acetamidine + L-Glutamate + 2 H+ + Phosphate  (cytosol)
   Genes: Dsui_2892

8. Phosphoribosylaminoimidazole synthase, EC 6.3.3.1
   ATP + 2-(Formamido)-N1-(5-phospho-D-ribosyl)acetamidine -> ADP + 5-amino-1-(5-phospho-D-ribosyl)imidazole + H+ + Phosphate  (cytosol)
   Genes: Dsui_1519

9. Phosphoribosylaminoimidazole carboxylase, EC 6.3.4.18
   5-amino-1-(5-phospho-D-ribosyl)imidazole + ATP + Bicarbonate -> 5-phosphoribosyl-5-carboxyaminoimidazole + ADP + H+ + Phosphate  (cytosol)
   Genes: Dsui_0091

10. Phosphoribosylaminoimidazole carboxylase (mutase rxn), EC 5.4.99.18
   5-amino-1-(5-phospho-D-ribosyl)imidazole-4-carboxylate <-> 5-phosphoribosyl-5-carboxyaminoimidazole  (cytosol)
   Genes: Dsui_0092

11. Fumarate dependent DHORD, EC 1.3.98.1
   (S)-Dihydroorotate + Fumarate -> Orotate + Succinate  (cytosol)
   Genes: Dsui_2978

12. Orotate phosphoribosyltransferase, EC 2.4.2.10
   Orotidine 5'-phosphate + Diphosphate <-> Orotate + 5-Phospho-alpha-D-ribose 1-diphosphate  (cytosol)
   Genes: Dsui_0873

13. Glutamine phosphoribosyldiphosphate amidotransferase, EC 2.4.2.14
   L-Glutamine + H2O + 5-Phospho-alpha-D-ribose 1-diphosphate -> L-Glutamate + Diphosphate + 5-Phospho-beta-D-ribosylamine  (cytosol)
   Genes: Dsui_3186

14. Phosphoribosylglycinamide synthase, EC 6.3.4.13
   ATP + Glycine + 5-Phospho-beta-D-ribosylamine <-> ADP + N1-(5-Phospho-D-ribosyl)glycinamide + H+ + Phosphate  (cytosol)
   Genes: Dsui_1596

15. GAR transformylase-T, EC 2.1.2.-
   ATP + Formate + N1-(5-Phospho-D-ribosyl)glycinamide -> ADP + N2-Formyl-N1-(5-phospho-D-ribosyl)glycinamide + H+ + Phosphate  (cytosol)
   Genes: Dsui_1003

16. Aspartate carbamoyltransferase, EC 2.1.3.2
   L-Aspartate + Carbamoyl phosphate -> N-Carbamoyl-L-aspartate + H+ + Phosphate  (cytosol)
   Genes: Dsui_0596 and Dsui_0597

17. Dihydroorotase, EC 3.5.2.3
   (S)-Dihydroorotate + H2O <-> N-Carbamoyl-L-aspartate + H+  (cytosol)
   Genes: Dsui_0250

18. CTP synthase (glutamine), EC 6.3.4.2
   ATP + L-Glutamine + H2O + UTP -> ADP + CTP + L-Glutamate + 2 H+ + Phosphate  (cytosol)
   Genes: Dsui_2313

19. Dihydoorotic acid dehydrogenase (quinone8)
   (S)-Dihydroorotate + Ubiquinone-8 -> Orotate + Ubiquinol-8  (cytosol)
   Genes: Dsui_2978

20. Dihydroorotic acid (menaquinone-8)
   (S)-Dihydroorotate + Menaquinone 8 -> Menaquinol 8 + Orotate  (cytosol)
   Genes: Dsui_2978

21. IMP dehydrogenase, EC 1.1.1.205
   H2O + IMP + NAD+ -> H+ + NADH + Xanthosine 5'-phosphate  (cytosol)
   Genes: Dsui_0015 or Dsui_2671 or Dsui_3213

22. GMP synthase, EC 6.3.5.2
   ATP + Ammonium + Xanthosine 5'-phosphate -> AMP + GMP + 2 H+ + Diphosphate  (cytosol)
   Genes: Dsui_2670 or Dsui_3244

23. Guanylate kinase  GMPdATP, EC 2.7.4.8
   DATP + GMP <-> DADP + GDP  (cytosol)
   Genes: Dsui_0498

24. GMP synthase, EC 6.3.5.2
   ATP + L-Glutamine + H2O + Xanthosine 5'-phosphate -> AMP + L-Glutamate + GMP + 2 H+ + Diphosphate  (cytosol)
   Genes: Dsui_2670 or Dsui_3244

25. Orotidine-5'-phosphate decarboxylase, EC 4.1.1.23
   H+ + Orotidine 5'-phosphate -> CO2 + UMP  (cytosol)
   Genes: Dsui_1359

26. Phosphoribosylaminoimidazolesuccinocarboxamide synthase, EC 6.3.2.6
   5-amino-1-(5-phospho-D-ribosyl)imidazole-4-carboxylate + L-Aspartate + ATP -> (S)-2-[5-Amino-1-(5-phospho-D-ribosyl)imidazole-4-carboxamido]succinate + ADP + H+ + Phosphate  (cytosol)
   Genes: Dsui_0048

27. YUMP synthetase
   Alpha-D-Ribose 5-phosphate + Uracil <-> H2O + Pseudouridine 5 phosphate  (cytosol)
   Genes: Dsui_2720 or (Dsui_2720 and Dsui_3194) or (Dsui_0824 and Dsui_2725 and Dsui_3205)

Genes: Dsui_3331, Dsui_3131, Dsui_1595, Dsui_0091, Dsui_0092, Dsui_0596, Dsui_0597, Dsui_2313, Dsui_2978, Dsui_0250, Dsui_1003, Dsui_1545, Dsui_0498, Dsui_3186, Dsui_2670, Dsui_3244, Dsui_0015, Dsui_2671, Dsui_3213, Dsui_1359, Dsui_0873, Dsui_1596, Dsui_1519, Dsui_0048, Dsui_2892, Dsui_2720, Dsui_3194, Dsui_0824, Dsui_2725, Dsui_3205

Subsystem: Purine and Pyrimidine Biosynthesis